beta-Alanine metabolism in Levilactobacillus brevis
Subsystem of Lactobacillus brevis strain HF01 (Tjmoutinho/Lactobacillus), a genome-scale metabolic model of Levilactobacillus brevis. It holds 3 reactions and 4 genes.
The model file names no subsystems; reactions are grouped by the subsystem or pathway that their identifiers have in BiGG, VMH, KEGG or MetaCyc, so a group may be only a fragment of its pathway.

reaction | equation | compartment | EC | gene rule | PMID
rxn00658_c: N-Acetyl-beta-alanine amidohydrolase | H2O + N-Acetyl-beta-alanine <-> Acetate + beta-Alanine | cytosol | 3.5.1.21 | 1580_._131_._peg_._1819 | -
rxn00653_c: 3-aminopropanal:NAD+ oxidoreductase | NADH + 2 H+ + beta-Alanine <-> H2O + NAD + 3-Aminopropanal | cytosol | 1.2.1.-, 1.2.1.19, 1.2.1.3 | 1580_._131_._peg_._2748 | -
rxn00346_c: L-aspartate 1-carboxy-lyase (beta-alanine-forming) | L-Aspartate + H+ -> CO2 + beta-Alanine | cytosol | 4.1.1.11, 4.1.1.15 | 1580_._131_._peg_._1036 or 1580_._131_._peg_._1344 | -